One subsystem of Lactobacillus casei 5b (Tjmoutinho/Lactobacillus), a genome-scale metabolic model of Lacticaseibacillus casei 5b: 3 reactions and 2 genes.
The model file names no subsystems; reactions are grouped by the subsystem or pathway that their identifiers have in BiGG, VMH, KEGG or MetaCyc, so a group may be only a fragment of its pathway.

reaction | equation | compartment | EC | gene rule | PMID
(S)-malate hydro-lyase (fumarate-forming) | L-Malate ⇌ H2O + Fumarate | cytosol | 4.2.1.2 | 1378069_._5_._peg_._121 | -
3-Carboxy-1-hydroxypropyl-ThPP:lipoamde | Lipoamide + 3-Carboxy-1-hydroxypropyl-ThPP ⇌ TPP + S-Succinyldihydrolipoamide | cytosol | 1.2.4.2 | 1378069_._5_._peg_._2201 | -
2-Oxoglutarate:Thiamin diphosphate 2-oxidoreductase(decarboxylating | 2-Oxoglutarate + TPP + H+ → CO2 + 3-Carboxy-1-hydroxypropyl-ThPP | cytosol | 1.2.4.2 | 1378069_._5_._peg_._2201 | -

Genes: 1378069_._5_._peg_._2201, 1378069_._5_._peg_._121

Subsystem: Citrate cycle (TCA cycle)